Pathway: Nitrogen metabolism - Achromobacter sp. JD417
KEGG pathway achj00910
Organism: Achromobacter sp. JD417 (Prokaryotes > Bacteria > Betaproteobacteria > Achromobacter)
Genes are placed on KEGG's reference pathway by orthology. The organism may not use every step.
Only part of this genome's gene assignments is listed here.
Class: Metabolism > Energy metabolism

Dissimilatory nitrate reduction, nitrate => ammonia (module M00530, complete in this genome):
1. Nitrate => Nitrite. Nitrite + Acceptor + H2O <=> Nitrate + Reduced acceptor (R00798, EC 1.7.99.-). Catalysed by nitrate reductase / nitrite oxidoreductase, beta subunit: narH (LN047_14275); assimilatory nitrate reductase catalytic subunit: LN047_21960; nitrate reductase gamma subunit: narI (LN047_14285); nitrate reductase (cytochrome): napA (LN047_10280). Alternatively: Nitrate + Hydroquinone <=> Nitrite + Quinone + H2O (R09497, EC 1.7.5.1). Catalysed by nitrate reductase / nitrite oxidoreductase, beta subunit: narH; nitrate reductase gamma subunit: narI. Alternatively: 2 Ferrocytochrome + Nitrate <=> 2 Ferricytochrome + Nitrite + H2O (R03071, EC 1.9.6.1). Catalysed by nitrate reductase (cytochrome): napA.
2. Nitrite => Ammonia. Ammonia + 3 NAD+ + 2 H2O <=> Nitrite + 3 NADH + 3 H+ (R00787, EC 1.7.1.15). Catalysed by nitrite reductase (NADH) small subunit: nirD (LN047_16070).

Denitrification, nitrate => nitrogen (module M00529, partly present):
1. Nitrate <=> Nitrite. Reaction R00798 (narH, LN047_21960, narI, napA), as in step 1 of module M00530.
* Alternative to step 1: Nitrate => Nitrite. Reaction R03071 (napA), as in step 1 of module M00530.
2. Nitrite => Nitric oxide. Nitric oxide + H2O + Ferricytochrome c <=> Nitrite + Ferrocytochrome c + H+ (R00783, EC 1.7.2.1). Catalysed by nitrite reductase (NO-forming): nirK (LN047_10020). Alternatively: Nitric oxide + H2O + Oxidized azurin <=> Nitrite + Reduced azurin + H+ (R00785, EC 1.7.2.1). Catalysed by nitrite reductase (NO-forming): nirK.
3. Nitric oxide => Nitrous oxide. Reaction R00294.
4. Nitrous oxide => Nitrogen. Nitrogen + 2 Ferricytochrome c + H2O <=> Nitrous oxide + 2 Ferrocytochrome c + 2 H+ (R02804, EC 1.7.2.4). Catalysed by nitrous-oxide reductase: nosZ (LN047_18575).

Further reactions:
* L-Glutamate <=> Ammonia. L-Glutamate + NADP+ + H2O <=> 2-Oxoglutarate + Ammonia + NADPH + H+ (R00248, EC 1.4.1.4). Catalysed by glutamate dehydrogenase (NADP+): gdhA (LN047_27130).
* HCO3- + Cyanate => Carbamate. Cyanate + H+ + HCO3- <=> CO2 + Carbamate (R03546, EC 4.2.1.104). Catalysed by cyanate lyase: cynS (LN047_19335).

Other genes on the map:
* ntrB (LN047_19325): nitrate/nitrite transport system permease protein [K15577]
* ntrB (LN047_21975): nitrate/nitrite transport system permease protein [K15577]

Modules complete in this genome:
* Dissimilatory nitrate reduction, nitrate => ammonia (M00530)
